Reactions with no subsystem in Rickettsia bellii (strain RML369-C) (part 2 of 3)
Subsystem of Path2Models BMID000000140405, a genome-scale metabolic model of Rickettsia bellii (strain RML369-C). It holds 420 reactions and 250 genes.

reaction | equation | compartment | EC | gene rule | PMID
MNXR37719_i | 5,6,7,8-tetrahydrobiopterin + NAD(+) ⇌ H(+) + NADH(2-) + 7,8-dihydrobiopterin | intracellular | 1.5.1.- | - | -
MNXR22348_i | NADH(2-) + H2O ⇌ (6S)-6beta-hydroxy-1,4,5,6-tetrahydronicotinamide adenine dinucleotide | intracellular | - | - | -
MNXR22349_i | NADH(2-) + H2O ⇌ (6R)-6beta-hydroxy-1,4,5,6-tetrahydronicotinamide adenine dinucleotide | intracellular | - | - | -
MNXR61443_i | H(+) + NADH(2-) + 2-methylacetoacetyl-CoA(4-) ⇌ 2-methyl-3-hydroxybutyryl-CoA + NAD(+) | intracellular | 1.1.1.178 | MetaCyc_GJCY_1408_MONOMER | -
MNXR64201_i | H2O + 2-methylbut-2-enoyl-CoA ⇌ 2-methyl-3-hydroxybutyryl-CoA | intracellular | 4.2.1.17 | - | -
MNXR55548_i: Dihydrolipoamide:NAD+ oxidoreductase | H(+) + NADH(2-) + lipoamide ⇌ (R)-dihydrolipoamide + NAD(+) | intracellular | 1.8.1.4 | MetaCyc_GJCY_93_MONOMER or MetaCyc_GJCY_594_MONOMER | -
MNXR23954_i | H(+) + NADH(2-) + a trans hexadecenoyl-[acp] ⇌ a palmitoyl-[acp] + NAD(+) | intracellular | 1.3.1.9 | - | -
RXN3O-1803 | a palmitoyl-[acp] + a malonyl-[acp] ⇌ a 3-oxo-stearoyl-[acp] + CO(2) + holo-[acyl-carrier protein] | intracellular | - | MetaCyc_GJCY_116_MONOMER or MetaCyc_GJCY_130_MONOMER | -
MNXR63788_i | H(+) + a palmitoyl-[acp] + malonyl-CoA ⇌ a 3-oxo-stearoyl-[acp] + CoA + CO(2) | intracellular | 2.3.1.41 | MetaCyc_GJCY_116_MONOMER or MetaCyc_GJCY_130_MONOMER | -
MNXR23932_i | H(+) + a 3-oxo-stearoyl-[acp] + NADPH ⇌ a (R)-3-hydroxystearoyl-[acp] + NADP(+) | intracellular | 1.1.1.100 | MetaCyc_GJCY_118_MONOMER or MetaCyc_GJCY_1408_MONOMER | -
MNXR23933_i | a trans-octadec-2-enoyl-[acp] + H2O ⇌ a (R)-3-hydroxystearoyl-[acp] | intracellular | 4.2.1.59 | - | -
MNXR3146_i | H(+) + (S)-2-hydroxy-2-ethyl-3-oxobutanoate + NADPH ⇌ (2R,3R)-2,3-dihydroxy-3-methylpentanoate + NADP(+) | intracellular | 1.1.1.86 | - | -
MNXR5632_i | H(+) + oxalatosuccinate(3-) + NADPH ⇌ D-threo-isocitrate(3-) + NADP(+) | intracellular | 1.1.1.-, 1.1.1.42 | - | -
MNXR444_i | H2O + cis-aconitate(3-) ⇌ D-threo-isocitrate(3-) | intracellular | 4.2.1.3 | MetaCyc_GJCY_100_MONOMER | -
RXN-14047 | citrate ⇌ D-threo-isocitrate(3-) | intracellular | - | MetaCyc_GJCY_100_MONOMER | -
MNXR62989_i | H(+) + NADPH + 3-oxo-docosapentaenoyl-CoA ⇌ NADP(+) + 3-hydroxy-docosapentaenoyl-CoA | intracellular | 1.1.1.100 | MetaCyc_GJCY_118_MONOMER or MetaCyc_GJCY_1408_MONOMER | -
MNXR8543_i: Octadecanal alkane-lyase | H2O + heptadecane + formate + 2 NADP(+) ⇌ H(+) + octadecanal + dioxygen + 2 NADPH | intracellular | 4.1.99.5 | - | -
MNXR62898_i | H2O + octadecanal ⇌ H(+) + heptadecane + formate | intracellular | 4.1.99.- | - | -
MNXR2834_i: GTP 7,8-8,9-dihydrolase | H2O + GTP ⇌ H(+) + formate + 7,8-dihydroneopterin 3'-triphosphate(4-) | intracellular | 3.5.4.16 | MetaCyc_GJCY_825_MONOMER | -
MNXR7342_i: Formyl-L-methionyl peptide amidohydrolase | H2O + formyl-L-methionyl peptide ⇌ H(+) + formate + methionyl peptide | intracellular | 3.5.1.88 | MetaCyc_GJCY_575_MONOMER or MetaCyc_GJCY_702_MONOMER | -
MNXR62451_i | H(+) + NADPH + a stearoyl-[acp] ⇌ octadecanal + NADP(+) + holo-[acyl-carrier protein] | intracellular | 1.2.1.80 | - | -
MNXR37931_i | a cis-Δ3-decenoyl-[acp] + a malonyl-[acp] ⇌ a 3-oxo-cis-Δ5-dodecenoyl-[acp] + CO(2) + holo-[acyl-carrier protein] | intracellular | - | - | -
MNXR24130_i | H(+) + a 3-oxo-cis-Δ5-dodecenoyl-[acp] + NADPH ⇌ a 3R-hydroxy cis Δ5-dodecenoyl-[acp] + NADP(+) | intracellular | 1.1.1.100 | MetaCyc_GJCY_118_MONOMER or MetaCyc_GJCY_1408_MONOMER | -
MNXR24131_i | a trans-Δ3-cis-Δ5-dodecenoyl-[acp] + H2O ⇌ a 3R-hydroxy cis Δ5-dodecenoyl-[acp] | intracellular | 4.2.1.59 | - | -
RXN-14014 | (4S)-4-hydroxy-2,3,4,5-tetrahydro-(2S)-dipicolinate + NADPH + H(+) ⇌ (S)-2,3,4,5-tetrahydrodipicolinate(2-) + NADP(+) + H2O | intracellular | - | MetaCyc_GJCY_1172_MONOMER | -
MNXR23894_i | H(+) + a cis-vaccen-2-enoyl-[acp] + NADPH ⇌ a cis-vaccenoyl-[acp] + NADP(+) | intracellular | - | - | -
MNXR37890_i | H(+) + cis-vaccenate + holo-[acyl-carrier protein] ⇌ a cis-vaccenoyl-[acp] + H2O | intracellular | 3.1.2.14 | - | -
MNXR23861_i | H(+) + NADPH + an acetoacetyl-[acp] ⇌ NADP(+) + a (R)-3-hydroxybutanoyl-[acp] | intracellular | 1.1.1.100 | MetaCyc_GJCY_118_MONOMER or MetaCyc_GJCY_1408_MONOMER | -
MNXR20006_i | H2O + a crotonyl-[acp] ⇌ a (R)-3-hydroxybutanoyl-[acp] | intracellular | 4.2.1.59 | - | -
MNXR62733_i | H(+) + NADPH + 3-oxo-eicosatrienoyl-CoA ⇌ NADP(+) + 3-hydroxy-eicosatrienoyl-CoA | intracellular | 1.1.1.100 | MetaCyc_GJCY_118_MONOMER or MetaCyc_GJCY_1408_MONOMER | -
MNXR64086_i | H(+) + a cis-delta17-3-oxo-C36:1-[acp] + NADPH ⇌ a cis-delta17-3-hydroxyC36:1-[acp] + NADP(+) | intracellular | 1.1.1.100 | MetaCyc_GJCY_118_MONOMER or MetaCyc_GJCY_1408_MONOMER | -
MNXR23864_i | H(+) + NADPH + a 3-oxo-hexanoyl-[acp] ⇌ an (R)-3-hydroxyhexanoyl-[acp] + NADP(+) | intracellular | 1.1.1.100 | MetaCyc_GJCY_118_MONOMER or MetaCyc_GJCY_1408_MONOMER | -
MNXR23865_i | H2O + a trans hex-2-enoyl-[acp] ⇌ an (R)-3-hydroxyhexanoyl-[acp] | intracellular | 4.2.1.59 | - | -
MNXR20969_i | H(+) + a 3-oxo-cis-Δ9-hexadecenoyl-[acp] + NADPH ⇌ a 3R-hydroxy cis Δ9-hexadecenoyl-[acp] + NADP(+) | intracellular | 1.1.1.100 | MetaCyc_GJCY_118_MONOMER or MetaCyc_GJCY_1408_MONOMER | -
MNXR20970_i | a 3R-hydroxy cis Δ9-hexadecenoyl-[acp] ⇌ a trans-Δ3-cis-Δ9-hexadecenoyl-[acp] + H2O | intracellular | 4.2.1.59 | - | -
MNXR20971_i | H(+) + a trans-Δ3-cis-Δ9-hexadecenoyl-[acp] + NADPH ⇌ NADP(+) + a palmitoleoyl-[acp] | intracellular | 1.3.1.10 | MetaCyc_GJCY_1292_MONOMER | -
MNXR36778_i | a 3-oxo-cis-vaccenoyl-[acp] + CO(2) + holo-[acyl-carrier protein] ⇌ a palmitoleoyl-[acp] + a malonyl-[acp] | intracellular | 2.3.1.179 | - | -
MNXR37888_i | H2O + a palmitoleoyl-[acp] ⇌ H(+) + holo-[acyl-carrier protein] + palmitoleate | intracellular | 3.1.2.14 | - | -
MNXR37790_i | a 3-oxo-petroslinoyl-[acp] + CO(2) + holo-[acyl-carrier protein] ⇌ a Δ4-hexadecenoyl-[acp] + a malonyl-[acp] | intracellular | - | - | -
MNXR37884_i | CO(2) + a 3-oxo-myristoyl-[acp] + holo-[acyl-carrier protein] ⇌ a dodecanoyl-[acp] + a malonyl-[acp] | intracellular | 2.3.1.41 | MetaCyc_GJCY_116_MONOMER or MetaCyc_GJCY_130_MONOMER | -
MNXR37881_i | CO(2) + a 3-oxo-octanoyl-[acp] + holo-[acyl-carrier protein] ⇌ a malonyl-[acp] + a hexanoyl-[acp] | intracellular | 2.3.1.41 | MetaCyc_GJCY_116_MONOMER or MetaCyc_GJCY_130_MONOMER | -
MNXR24531_i | CoA + CO(2) + a 3-oxo-behenoyl-[acp] ⇌ icosanoyl-CoA(4-) + a malonyl-[acp] | intracellular | 2.3.1.41 | MetaCyc_GJCY_116_MONOMER or MetaCyc_GJCY_130_MONOMER | -
MNXR37882_i | CO(2) + a 3-oxo-decanoyl-[acp] + holo-[acyl-carrier protein] ⇌ an octanoyl-[acp] + a malonyl-[acp] | intracellular | 2.3.1.41 | MetaCyc_GJCY_116_MONOMER or MetaCyc_GJCY_130_MONOMER | -
MNXR63794_i | H(+) + an octanoyl-[acp] + malonyl-CoA ⇌ CoA + CO(2) + a 3-oxo-decanoyl-[acp] | intracellular | 2.3.1.41 | MetaCyc_GJCY_116_MONOMER or MetaCyc_GJCY_130_MONOMER | -
MNXR23871_i | H(+) + NADPH + a 3-oxo-decanoyl-[acp] ⇌ NADP(+) + an (R)-3-hydroxydecanoyl-[acp] | intracellular | 1.1.1.100 | - | -
MNXR20342_i | H2O + a trans-Δ2-decenoyl-[acp] ⇌ an (R)-3-hydroxydecanoyl-[acp] | intracellular | 4.2.1.59 | - | -
MNXR62742_i | H(+) + NADPH + a 3-oxo-docosapentaenoyl [acp] ⇌ NADP(+) + 3R-hydroxy-docosapentaenoyl [acp] | intracellular | 1.1.1.100 | MetaCyc_GJCY_118_MONOMER or MetaCyc_GJCY_1408_MONOMER | -
MNXR64056_i | H(+) + a cis,cis-delta7,25-3-oxo-C44:2-[acp] + NADPH ⇌ a cis,cis-delta7,25-3-hydroxyC44:2-[acp] + NADP(+) | intracellular | 1.1.1.100 | MetaCyc_GJCY_118_MONOMER or MetaCyc_GJCY_1408_MONOMER | -
MNXR64080_i | H(+) + a cis-delta5-3-oxo-C24:1-[acp] + NADPH ⇌ a cis-delta5-3-hydroxyC24:1-[acp] + NADP(+) | intracellular | 1.1.1.100 | MetaCyc_GJCY_118_MONOMER or MetaCyc_GJCY_1408_MONOMER | -
MNXR64017_i | H(+) + a cis,cis-delta15,33-3-oxo-C52:2-[acp] + NADPH ⇌ a cis,cis-delta15,33-3-hydroxy C52:2-[acp] + NADP(+) | intracellular | 1.1.1.100 | MetaCyc_GJCY_118_MONOMER or MetaCyc_GJCY_1408_MONOMER | -
MNXR64024_i | H(+) + a cis,cis-delta5,23-3-oxo-C42:2-[acp] + NADPH ⇌ a cis,cis-delta5,23-3-hydroxyC42:2-[acp] + NADP(+) | intracellular | 1.1.1.100 | MetaCyc_GJCY_118_MONOMER or MetaCyc_GJCY_1408_MONOMER | -
MNXR24442_i | NADPH + a 3-oxo-behenoyl-[acp] ⇌ NADP(+) + a (R)-3-hydroxybehenoyl-[acp] | intracellular | 1.1.1.100 | MetaCyc_GJCY_118_MONOMER or MetaCyc_GJCY_1408_MONOMER | -
MNXR19616_i | H(+) + NADPH + a 3-oxoacyl-[acp] ⇌ NADP(+) + a (3R)-3-hydroxyacyl-[acyl-carrier protein] | intracellular | 1.1.1.100 | MetaCyc_GJCY_118_MONOMER or MetaCyc_GJCY_1408_MONOMER | -
MNXR19611_i | H2O + a trans-2-enoyl-[acyl-carrier protein] ⇌ a (3R)-3-hydroxyacyl-[acyl-carrier protein] | intracellular | 4.2.1.59 | - | -
MNXR21510_i | H(+) + a 3-oxo-pimelyl-[acp] methyl ester + NADPH ⇌ a 3R-hydroxypimelyl-[acp] methyl ester + NADP(+) | intracellular | 1.1.1.100 | - | -
MNXR64040_i | H(+) + a cis,cis-delta7,19-3-oxo-C38:2-[acp] + NADPH ⇌ a cis,cis-delta7,19-3-hydroxyC38:2-[acp] + NADP(+) | intracellular | 1.1.1.100 | MetaCyc_GJCY_118_MONOMER or MetaCyc_GJCY_1408_MONOMER | -
MNXR64074_i | H(+) + a cis,cis-delta21,39-3-oxo-C58:2-[acp] + NADPH ⇌ a cis,cis-delta21,39-3-hydroxyC58:2-[acp] + NADP(+) | intracellular | 1.1.1.100 | MetaCyc_GJCY_118_MONOMER or MetaCyc_GJCY_1408_MONOMER | -
MNXR64085_i | H(+) + a cis,cis-delta11,29-3-oxo-C48:2-[acp] + NADPH ⇌ a cis,cis-delta11,29-3-hydroxy C48:2-[acp] + NADP(+) | intracellular | 1.1.1.100 | MetaCyc_GJCY_118_MONOMER or MetaCyc_GJCY_1408_MONOMER | -
MNXR64091_i | H(+) + a cis,cis-delta19,31-3-oxo-C50:2-[acp] + NADPH ⇌ a cis,cis-delta19,31-3-hydroxyC50:2-[acp] + NADP(+) | intracellular | 1.1.1.100 | MetaCyc_GJCY_118_MONOMER or MetaCyc_GJCY_1408_MONOMER | -
MNXR20965_i | H(+) + a 3-oxo-cis-Δ7-tetradecenoyl-[acp] + NADPH ⇌ a 3R-hydroxy cis Δ7-tetradecenoyl-[acp] + NADP(+) | intracellular | 1.1.1.100 | MetaCyc_GJCY_118_MONOMER or MetaCyc_GJCY_1408_MONOMER | -
MNXR20966_i | a 3R-hydroxy cis Δ7-tetradecenoyl-[acp] ⇌ a trans-Δ3-cis-Δ7-tetradecenoyl-[acp] + H2O | intracellular | 4.2.1.59 | - | -
MNXR20967_i | H(+) + a trans-Δ3-cis-Δ7-tetradecenoyl-[acp] + NADPH ⇌ a cis-Δ7-tetradecenoyl-[acp] + NADP(+) | intracellular | 1.3.1.10 | MetaCyc_GJCY_1292_MONOMER | -
MNXR37316_i | a 3-oxo-cis-Δ9-hexadecenoyl-[acp] + CO(2) + holo-[acyl-carrier protein] ⇌ a cis-Δ7-tetradecenoyl-[acp] + a malonyl-[acp] | intracellular | 2.3.1.41 | MetaCyc_GJCY_116_MONOMER or MetaCyc_GJCY_130_MONOMER | -
MNXR37883_i | CO(2) + a 3-oxo-dodecanoyl-[acp] + holo-[acyl-carrier protein] ⇌ a decanoyl-[acp] + a malonyl-[acp] | intracellular | 2.3.1.41 | MetaCyc_GJCY_116_MONOMER or MetaCyc_GJCY_130_MONOMER | -
MNXR63795_i | H(+) + a decanoyl-[acp] + malonyl-CoA ⇌ CoA + CO(2) + a 3-oxo-dodecanoyl-[acp] | intracellular | 2.3.1.41 | MetaCyc_GJCY_116_MONOMER or MetaCyc_GJCY_130_MONOMER | -
MNXR23874_i | H(+) + NADPH + a 3-oxo-dodecanoyl-[acp] ⇌ a (R)-3-hydroxydodecanoyl-[acp] + NADP(+) | intracellular | 1.1.1.100 | - | -
MNXR23875_i | H2O + a trans dodec-2-enoyl-[acp] ⇌ a (R)-3-hydroxydodecanoyl-[acp] | intracellular | 4.2.1.59 | - | -
MNXR23892_i | H(+) + a 3-oxo-cis-vaccenoyl-[acp] + NADPH ⇌ a (R)-3-hydroxy-cis-vaccenoyl-[acp] + NADP(+) | intracellular | 1.1.1.100 | - | -
MNXR23893_i | a (R)-3-hydroxy-cis-vaccenoyl-[acp] ⇌ a cis-vaccen-2-enoyl-[acp] + H2O | intracellular | 4.2.1.59 | - | -
MNXR64031_i | H(+) + a cis,cis-delta13,25-3-oxo-C44:2-[acp] + NADPH ⇌ a cis,cis-delta13,25-3-hydroxyC44:2-[acp] + NADP(+) | intracellular | 1.1.1.100 | MetaCyc_GJCY_118_MONOMER or MetaCyc_GJCY_1408_MONOMER | -
MNXR64012_i | H(+) + a cis-delta19-3-oxo-C38:1-[acp] + NADPH ⇌ a cis-delta19-3-hydroxyC38:1-[acp] + NADP(+) | intracellular | 1.1.1.100 | - | -
MNXR64043_i | H(+) + a cis-delta21-3-oxo-C40:1-[acp] + NADPH ⇌ a cis-delta21-3-hydroxyC40:1-[acp] + NADP(+) | intracellular | 1.1.1.100 | - | -
MNXR23882_i | H(+) + NADPH + a 3-oxo-palmitoyl-[acp] ⇌ an (R)-3-hydroxypalmitoyl-[acp] + NADP(+) | intracellular | 1.1.1.100 | - | -
MNXR20008_i | H2O + a trans hexadecenoyl-[acp] ⇌ an (R)-3-hydroxypalmitoyl-[acp] | intracellular | 4.2.1.59 | - | -
MNXR64021_i | H(+) + a cis-delta11-3-oxo-C30:1-[acp] + NADPH ⇌ a cis-delta11-3-hydroxyC30:1-[acp] + NADP(+) | intracellular | 1.1.1.100 | - | -
MNXR64035_i | H(+) + a cis-delta9-3-oxo-C28:1-[acp] + NADPH ⇌ a cis-delta9-3-hydroxyC28:1-[acp] + NADP(+) | intracellular | 1.1.1.100 | - | -
MNXR64079_i | H(+) + a cis,cis-delta17,29-3-oxo-C48:2-[acp] + NADPH ⇌ a cis,cis-delta17,29-3-hydroxyC48:2-[acp] + NADP(+) | intracellular | 1.1.1.100 | MetaCyc_GJCY_118_MONOMER or MetaCyc_GJCY_1408_MONOMER | -
MNXR21506_i | H(+) + a 3-oxo-glutaryl-[acp] methyl ester + NADPH ⇌ a 3R-hydroxyglutaryl-[acp] methyl ester + NADP(+) | intracellular | 1.1.1.100 | - | -
MNXR23888_i | H(+) + a 3-oxo-petroslinoyl-[acp] + NADPH ⇌ a (R)-3-hydroxypetroselinoyl-[acp] + NADP(+) | intracellular | 1.1.1.100 | - | -
MNXR64039_i | H(+) + a cis-delta13-3-oxo-C32:1-[acp] + NADPH ⇌ a cis-delta13-3-hydroxyC32:1-[acp] + NADP(+) | intracellular | 1.1.1.100 | - | -
MNXR64051_i | H(+) + a cis-delta15-3-oxo-C34:1-[acp] + NADPH ⇌ a cis-delta15-3-hydroxyC34:1-[acp] + NADP(+) | intracellular | 1.1.1.100 | - | -
MNXR64059_i | H(+) + a cis,cis-delta19,37-3-oxo-C56:2-[acp] + NADPH ⇌ a cis,cis-delta19,37-3-hydroxy-C56:2-[acp] + NADP(+) | intracellular | 1.1.1.100 | MetaCyc_GJCY_118_MONOMER or MetaCyc_GJCY_1408_MONOMER | -
MNXR64065_i | H(+) + a cis,cis-delta15,27-3-oxo-C46:2-[acp] + NADPH ⇌ a cis,cis-delta15,27-3-hydroxyC46:2-[acp] + NADP(+) | intracellular | 1.1.1.100 | MetaCyc_GJCY_118_MONOMER or MetaCyc_GJCY_1408_MONOMER | -
MNXR64073_i | H(+) + a cis,cis-delta9,27-3-oxo-C46:2-[acp] + NADPH ⇌ a cis,cis-delta9,27-3-hydroxyC46:2-[acp] + NADP(+) | intracellular | 1.1.1.100 | MetaCyc_GJCY_118_MONOMER or MetaCyc_GJCY_1408_MONOMER | -
MNXR64052_i | H(+) + a cis-delta7-3-oxo-C26:1-[acp] + NADPH ⇌ a cis-delta7-3-hydroxyC26:1-[acp] + NADP(+) | intracellular | 1.1.1.100 | - | -
MNXR23878_i | H(+) + NADPH + a 3-oxo-myristoyl-[acp] ⇌ NADP(+) + an (3R)-3-hydroxymyristoyl-[acp] | intracellular | 1.1.1.100 | - | -
MNXR38095_i | UDP-N-acetyl-alpha-D-glucosamine(2-) + an (3R)-3-hydroxymyristoyl-[acp] ⇌ UDP-3-O-[(3R)-3-hydroxytetradecanoyl]-N-acetyl-alpha-D-glucosamine + holo-[acyl-carrier protein] | intracellular | 2.3.1.129 | MetaCyc_GJCY_1222_MONOMER | -
MNXR64018_i | a cis-delta19-C38:1-[acp] + a malonyl-[acp] ⇌ a cis-delta21-3-oxo-C40:1-[acp] + CO(2) + holo-[acyl-carrier protein] | intracellular | 2.3.1.41 | MetaCyc_GJCY_116_MONOMER or MetaCyc_GJCY_130_MONOMER | -
MNXR37880_i | CO(2) + a 3-oxo-hexanoyl-[acp] + holo-[acyl-carrier protein] ⇌ a butyryl-[acp] + a malonyl-[acp] | intracellular | 2.3.1.41 | MetaCyc_GJCY_116_MONOMER or MetaCyc_GJCY_130_MONOMER | -
MNXR63792_i | H(+) + a butyryl-[acp] + malonyl-CoA ⇌ CoA + CO(2) + a 3-oxo-hexanoyl-[acp] | intracellular | 2.3.1.41 | MetaCyc_GJCY_116_MONOMER or MetaCyc_GJCY_130_MONOMER | -
MNXR24112_i | H(+) + pyruvate + a [pyruvate dehydrogenase E2 protein] N6-lipoyl-L-lysine ⇌ CO(2) + a [pyruvate dehydrogenase E2 protein] N6-S-acetyldihydrolipoyl-L-lysine | intracellular | 1.2.4.1 | MetaCyc_GJCY_265_MONOMER or MetaCyc_GJCY_266_MONOMER | -
MNXR62612_i | Thiamine diphosphate + a [pyruvate dehydrogenase E2 protein] N6-S-acetyldihydrolipoyl-L-lysine ⇌ a [pyruvate dehydrogenase E2 protein] N6-lipoyl-L-lysine + 2-Hydroxyethyl-ThPP | intracellular | - | MetaCyc_GJCY_265_MONOMER or MetaCyc_GJCY_266_MONOMER | -
MNXR63796_i | H(+) + a dodecanoyl-[acp] + malonyl-CoA ⇌ CoA + CO(2) + a 3-oxo-myristoyl-[acp] | intracellular | 2.3.1.41 | MetaCyc_GJCY_116_MONOMER or MetaCyc_GJCY_130_MONOMER | -
MNXR64033_i | a cis-delta7-C26:1-[acp] + a malonyl-[acp] ⇌ a cis-delta9-3-oxo-C28:1-[acp] + CO(2) + holo-[acyl-carrier protein] | intracellular | 2.3.1.41 | MetaCyc_GJCY_116_MONOMER or MetaCyc_GJCY_130_MONOMER | -
MNXR37413_i | a 3-oxo-pimelyl-[acp] methyl ester + CO(2) + holo-[acyl-carrier protein] ⇌ a glutaryl-[acp] methyl ester + a malonyl-[acp] | intracellular | 2.3.1.41 | MetaCyc_GJCY_116_MONOMER or MetaCyc_GJCY_130_MONOMER | -
MNXR21508_i | H(+) + an enoylglutaryl-[acp] methyl ester + NADPH ⇌ a glutaryl-[acp] methyl ester + NADP(+) | intracellular | 1.3.1.10 | MetaCyc_GJCY_1292_MONOMER | -
MNXR64011_i | H(+) + a cis,cis-delta13,31-3-oxo-C50:2-[acp] + NADPH ⇌ a cis,cis-delta13,31-3-hydroxy C50:2-[acp] + NADP(+) | intracellular | 1.1.1.100 | MetaCyc_GJCY_118_MONOMER or MetaCyc_GJCY_1408_MONOMER | -
MNXR23868_i | H(+) + NADPH + a 3-oxo-octanoyl-[acp] ⇌ a (R)-3-hydroxyoctanoyl-[acp] + NADP(+) | intracellular | 1.1.1.100 | - | -
MNXR20007_i | H2O + a trans oct-2-enoyl-[acp] ⇌ a (R)-3-hydroxyoctanoyl-[acp] | intracellular | 4.2.1.59 | - | -
MNXR64037_i | H(+) + a cis,cis-delta9,21-3-oxo-C40:2-[acp] + NADPH ⇌ a cis,cis-delta9,21-3-hydroxyC40:2-[acp] + NADP(+) | intracellular | 1.1.1.100 | MetaCyc_GJCY_118_MONOMER or MetaCyc_GJCY_1408_MONOMER | -
MNXR64025_i | H(+) + a cis,cis-delta17,35-3-oxo-C54:2-[acp] + NADPH ⇌ a cis,cis-delta17,35-3-hydroxyC54:2-[acp] + NADP(+) | intracellular | 1.1.1.100 | MetaCyc_GJCY_118_MONOMER or MetaCyc_GJCY_1408_MONOMER | -
MNXR64058_i | H(+) + a cis,cis-delta5,17-3-oxo-C36:2-[acp] + NADPH ⇌ a cis,cis-delta5,17-3-hydroxyC36:2[acp] + NADP(+) | intracellular | 1.1.1.100 | MetaCyc_GJCY_118_MONOMER or MetaCyc_GJCY_1408_MONOMER | -
MNXR64075_i | H(+) + a cis,cis-delta11,23-3-oxo-C42:2-[acp] + NADPH ⇌ a cis,cis-delta11,23-3-hydroxyC42:2-[acp] + NADP(+) | intracellular | 1.1.1.100 | MetaCyc_GJCY_118_MONOMER or MetaCyc_GJCY_1408_MONOMER | -
RXN3O-5293 | a stearoyl-[acp] + NADP(+) ⇌ a trans-octadec-2-enoyl-[acp] + NADPH + H(+) | intracellular | - | MetaCyc_GJCY_1292_MONOMER | -
MNXR23934_i | H(+) + NADH(2-) + a trans-octadec-2-enoyl-[acp] ⇌ a stearoyl-[acp] + NAD(+) | intracellular | 1.3.1.9 | - | -
MNXR62886_i | stearate + ATP + holo-[acyl-carrier protein] ⇌ diphosphate(3-) + AMP + a stearoyl-[acp] | intracellular | 6.2.1.20 | - | -
MNXR63775_i | H2O + a stearoyl-[acp] ⇌ H(+) + stearate + holo-[acyl-carrier protein] | intracellular | 3.1.2.14 | - | -
MNXR64084_i | a cis-delta15-C34:1-[acp] + a malonyl-[acp] ⇌ a cis-delta17-3-oxo-C36:1-[acp] + CO(2) + holo-[acyl-carrier protein] | intracellular | 2.3.1.41 | MetaCyc_GJCY_116_MONOMER or MetaCyc_GJCY_130_MONOMER | -
MNXR36837_i | CO(2) + a 3-oxoacyl-[acp] + holo-[acyl-carrier protein] ⇌ a 2,3,4-saturated fatty acyl-[acp] + a malonyl-[acp] | intracellular | 2.3.1.41 | MetaCyc_GJCY_116_MONOMER or MetaCyc_GJCY_130_MONOMER | -
MNXR20331_i | H(+) + a trans-2-enoyl-[acyl-carrier protein] + NADPH ⇌ NADP(+) + a 2,3,4-saturated fatty acyl-[acp] | intracellular | 1.3.1.10 | MetaCyc_GJCY_1292_MONOMER | -
MNXR63931_i | a 1,2-diacylglycerol-3-phosphate + holo-[acyl-carrier protein] ⇌ 1-acyl-sn-glycerol 3-phosphate + a 2,3,4-saturated fatty acyl-[acp] | intracellular | 2.3.1.51 | MetaCyc_GJCY_810_MONOMER | -
MNXR61131_i: acyl-ACP:1-acyl-sn-glycerol-3-phosphate 2-O-acyltransferase | a 1,2-diacylglycerol-3-phosphate + holo-[acyl-carrier protein] ⇌ 1-acyl-sn-glycerol 3-phosphate + acyl-[acyl-carrier protein] | intracellular | 2.3.1.51 | MetaCyc_GJCY_810_MONOMER | -
MNXR61130_i: acyl-ACP:sn-glycerol-3-phosphate 1-O-acyltransferase | sn-glycerol 3-phosphate(2-) + acyl-[acyl-carrier protein] ⇌ 1-acyl-sn-glycerol 3-phosphate + holo-[acyl-carrier protein] | intracellular | 2.3.1.15 | - | -
MNXR37315_i | a 3-oxo-cis-Δ7-tetradecenoyl-[acp] + CO(2) + holo-[acyl-carrier protein] ⇌ a cis-Δ5-dodecenoyl-[acp] + a malonyl-[acp] | intracellular | 2.3.1.41 | MetaCyc_GJCY_116_MONOMER or MetaCyc_GJCY_130_MONOMER | -
MNXR24132_i | H(+) + a trans-Δ3-cis-Δ5-dodecenoyl-[acp] + NADPH ⇌ a cis-Δ5-dodecenoyl-[acp] + NADP(+) | intracellular | 1.3.1.10 | MetaCyc_GJCY_1292_MONOMER | -
MNXR56664_i: Acyl-[acyl-carrier protein]:NADP+ oxidoreductase | H(+) + a trans-2-enoyl-[acyl-carrier protein] + NADPH ⇌ NADP(+) + acyl-[acyl-carrier protein] | intracellular | 1.3.1.10, 1.3.1.39 | MetaCyc_GJCY_1292_MONOMER | -
MNXR61508_i | CO(2) + a 3-oxoacyl-[acp] + holo-[acyl-carrier protein] ⇌ a malonyl-[acp] + acyl-[acyl-carrier protein] | intracellular | 2.3.1.41 | MetaCyc_GJCY_116_MONOMER or MetaCyc_GJCY_130_MONOMER | -
MNXR64009_i | a cis-delta17-C36:1-[acp] + a malonyl-[acp] ⇌ a cis-delta19-3-oxo-C38:1-[acp] + CO(2) + holo-[acyl-carrier protein] | intracellular | 2.3.1.41 | MetaCyc_GJCY_116_MONOMER or MetaCyc_GJCY_130_MONOMER | -
MNXR64020_i | a cis-delta11-3-oxo-C30:1-[acp] + CO(2) + holo-[acyl-carrier protein] ⇌ a cis-delta9-C28:1-[acp] + a malonyl-[acp] | intracellular | 2.3.1.41 | MetaCyc_GJCY_116_MONOMER or MetaCyc_GJCY_130_MONOMER | -
MNXR64045_i | a cis-delta5-C24:1-[acp] + a malonyl-[acp] ⇌ a cis-delta7-3-oxo-C26:1-[acp] + CO(2) + holo-[acyl-carrier protein] | intracellular | 2.3.1.41 | MetaCyc_GJCY_116_MONOMER or MetaCyc_GJCY_130_MONOMER | -
MNXR37885_i | CO(2) + a 3-oxo-palmitoyl-[acp] + holo-[acyl-carrier protein] ⇌ a myristoyl-[acp] + a malonyl-[acp] | intracellular | 2.3.1.41 | - | -
MNXR63797_i | H(+) + a myristoyl-[acp] + malonyl-CoA ⇌ CoA + CO(2) + a 3-oxo-palmitoyl-[acp] | intracellular | 2.3.1.41 | MetaCyc_GJCY_116_MONOMER or MetaCyc_GJCY_130_MONOMER | -
MNXR20554_i | (S)-3-methyl-2-oxovalerate + an [apo BCAA dehydrogenase E2 protein] N6-lipoyl-L-lysine ⇌ [lipoamide acyltransferase] N6-S-[2-methylbutanoyl]dihydrolipoyl-L-lysine + CO(2) | intracellular | 1.2.4.4 | - | -
MNXR37192_i | 2-methylbutanoyl-CoA + an [apo BCAA dehydrogenase E2 protein] N6-dihydrolipoyl-L-lysine ⇌ [lipoamide acyltransferase] N6-S-[2-methylbutanoyl]dihydrolipoyl-L-lysine + CoA | intracellular | 2.3.1.168 | - | -
MNXR64034_i | a cis-delta11-C30:1-[acp] + a malonyl-[acp] ⇌ a cis-delta13-3-oxo-C32:1-[acp] + CO(2) + holo-[acyl-carrier protein] | intracellular | 2.3.1.41 | MetaCyc_GJCY_116_MONOMER or MetaCyc_GJCY_130_MONOMER | -
MNXR64047_i | a cis-delta13-C32:1-[acp] + a malonyl-[acp] ⇌ a cis-delta15-3-oxo-C34:1-[acp] + CO(2) + holo-[acyl-carrier protein] | intracellular | 2.3.1.41 | MetaCyc_GJCY_116_MONOMER or MetaCyc_GJCY_130_MONOMER | -
MNXR64038_i | a cis-docos-3-enoyl-[acp] + a malonyl-[acp] ⇌ a cis-delta5-3-oxo-C24:1-[acp] + CO(2) + holo-[acyl-carrier protein] | intracellular | 2.3.1.41 | MetaCyc_GJCY_116_MONOMER or MetaCyc_GJCY_130_MONOMER | -
MNXR47463_i | CO(2) + an acetoacetyl-[acp] + holo-[acyl-carrier protein] ⇌ acetyl-[acyl-carrier protein] + a malonyl-[acp] | intracellular | 2.3.1.41 | - | -
MNXR62017_i | H(+) + holo-[acyl-carrier protein] + malonyl-CoA ⇌ CoA + a malonyl-[acp] | intracellular | 2.3.1.39 | MetaCyc_GJCY_691_MONOMER | -
MNXR62388_i | a 3-oxo-glutaryl-[acp] methyl ester + CoA + CO(2) ⇌ a malonyl-[acp] + malonyl-CoA methyl ester | intracellular | 2.3.1.180 | - | -
MNXR38007_i | 1-palmitoyl-sn-glycerol 3-phosphate + a palmitoyl-[acp] ⇌ dipalmitoyl phosphatidate + holo-[acyl-carrier protein] | intracellular | 2.3.1.51 | MetaCyc_GJCY_810_MONOMER | -
MNXR37201_i | holo-[acyl-carrier protein] + Kdo2-lipid A(6-) ⇌ (KDO)2-(lauroyl)-lipid IVA + a myristoyl-[acp] | intracellular | 2.3.1.- | - | -
MNXR23880_i | H(+) + NADPH + a trans tetradec-2-enoyl-[acp] ⇌ NADP(+) + a myristoyl-[acp] | intracellular | 1.3.1.39 | - | -
MNXR23953_i | H(+) + NADH(2-) + a trans tetradec-2-enoyl-[acp] ⇌ a myristoyl-[acp] + NAD(+) | intracellular | 1.3.1.9 | - | -
MNXR62884_i | ATP + myristate + holo-[acyl-carrier protein] ⇌ diphosphate(3-) + AMP + a myristoyl-[acp] | intracellular | 6.2.1.20 | - | -
MNXR62885_i | diphosphate(3-) + AMP + a palmitoyl-[acp] ⇌ palmitate + ATP + holo-[acyl-carrier protein] | intracellular | 6.2.1.20 | - | -
MNXR37887_i | H2O + a palmitoyl-[acp] ⇌ H(+) + palmitate + holo-[acyl-carrier protein] | intracellular | 3.1.2.14 | - | -
MNXR54932_i | ATP + laurate + holo-[acyl-carrier protein] ⇌ diphosphate(3-) + AMP + a dodecanoyl-[acp] | intracellular | 6.2.1.20 | MetaCyc_GJCY_478_MONOMER | -
MNXR23876_i | H(+) + NADPH + a trans dodec-2-enoyl-[acp] ⇌ NADP(+) + a dodecanoyl-[acp] | intracellular | 1.3.1.39 | - | -
MNXR23952_i | H(+) + NADH(2-) + a trans dodec-2-enoyl-[acp] ⇌ a dodecanoyl-[acp] + NAD(+) | intracellular | 1.3.1.9 | - | -
MNXR23951_i | H(+) + NADH(2-) + a trans-Δ2-decenoyl-[acp] ⇌ a decanoyl-[acp] + NAD(+) | intracellular | 1.3.1.9 | - | -
MNXR23872_i | H(+) + NADPH + a trans-Δ2-decenoyl-[acp] ⇌ NADP(+) + a decanoyl-[acp] | intracellular | 1.3.1.39 | - | -
MNXR21512_i | H(+) + an enoylpimelyl-[acp] methyl ester + NADPH ⇌ a pimelyl-[acp] methyl ester + NADP(+) | intracellular | 1.3.1.10 | MetaCyc_GJCY_1292_MONOMER | -
MNXR23883_i | H(+) + NADPH + a trans hexadecenoyl-[acp] ⇌ a palmitoyl-[acp] + NADP(+) | intracellular | 1.3.1.39 | - | -
MNXR23869_i | H(+) + NADPH + a trans oct-2-enoyl-[acp] ⇌ NADP(+) + an octanoyl-[acp] | intracellular | 1.3.1.39 | - | -
MNXR23950_i | H(+) + NADH(2-) + a trans oct-2-enoyl-[acp] ⇌ an octanoyl-[acp] + NAD(+) | intracellular | 1.3.1.9 | - | -
MNXR37668_i | ATP + octanoate + holo-[acyl-carrier protein] ⇌ diphosphate(3-) + AMP + an octanoyl-[acp] | intracellular | 6.2.1.20 | MetaCyc_GJCY_478_MONOMER | -
MNXR63930_i | ATP + fatty acid anion + holo-[acyl-carrier protein] ⇌ diphosphate(3-) + AMP + a 2,3,4-saturated fatty acyl-[acp] | intracellular | 6.2.1.20 | MetaCyc_GJCY_478_MONOMER | -
MNXR20330_i | H(+) + NADH(2-) + a trans-2-enoyl-[acyl-carrier protein] ⇌ a 2,3,4-saturated fatty acyl-[acp] + NAD(+) | intracellular | 1.3.1.9 | - | -
MNXR23949_i | H(+) + NADH(2-) + a trans hex-2-enoyl-[acp] ⇌ a hexanoyl-[acp] + NAD(+) | intracellular | 1.3.1.9 | - | -
MNXR63793_i | H(+) + a hexanoyl-[acp] + malonyl-CoA ⇌ CoA + CO(2) + a 3-oxo-octanoyl-[acp] | intracellular | 2.3.1.41 | MetaCyc_GJCY_116_MONOMER or MetaCyc_GJCY_130_MONOMER | -
MNXR20389_i | glycine + a [glycine-cleavage complex H protein] N6-lipoyl-L-lysine ⇌ a [glycine-cleavage complex H protein] N6-aminomethyldihydrolipoyl-L-lysine + CO(2) | intracellular | 1.4.4.2 | - | -
MNXR20390_i | a [glycine-cleavage complex H protein] N6-aminomethyldihydrolipoyl-L-lysine + (6S)-5,6,7,8-tetrahydrofolate ⇌ a [glycine-cleavage complex H protein] N6-dihydrolipoyl-L-lysine + NH4(+) + (6R)-5,10-methylenetetrahydrofolate | intracellular | 2.1.2.10 | - | -
MNXR23378_i | H(+) + NADH(2-) + a [glycine-cleavage complex H protein] N6-lipoyl-L-lysine ⇌ a [glycine-cleavage complex H protein] N6-dihydrolipoyl-L-lysine + NAD(+) | intracellular | 1.8.1.4 | - | -
MNXR23948_i | H(+) + NADH(2-) + a crotonyl-[acp] ⇌ a butyryl-[acp] + NAD(+) | intracellular | 1.3.1.9 | - | -